A KEGG organism pathway
Organism: Proteus sp. NMG38-2 (Prokaryotes > Bacteria > Enterobacteria > Proteus)
Projected from a reference pathway through KEGG orthologs, so not all of it need apply to this organism.
Only part of this genome's gene assignments is listed here.

## Interactions and regulation (reference wiring, genes placed by orthology)
  Key: -> activation, -| inhibition, => induced expression, =| repressed expression, --- binding, -+- dissociation, ..> indirect effect, -/- lost interaction, ... state change.
  LG402_20975 [blaOXA-10] -| beta-Lactam antibiotics
  beta-Lactam antibiotics -| mrcA; mrdA; ftsI; LG402_03775 [acrB]
  beta-Lactam antibiotics -> oppB group (oppB, oppC, oppF, LG402_08910 [oppA]) (indirect effect)
  oppB group -> nagZ (indirect effect)
  bla -| beta-Lactam antibiotics

## Genes
  nagZ (LG402_07575): beta-N-acetylhexosaminidase [K01207; EC 3.2.1.52]
  ftsI (LG402_14955): cell division protein FtsI (penicillin-binding protein 3) [K03587; EC 3.4.16.4]
  mrcA (LG402_20105): penicillin-binding protein 1A [K05366; EC 2.4.99.28, 3.4.16.4]
  mrdA (LG402_05270): penicillin-binding protein 2 [K05515; EC 3.4.16.4]
  oppF (LG402_11180): oligopeptide transport system ATP-binding protein [K10823]
  LG402_08910: peptide ABC transporter substrate-binding protein [K15580]
  oppB (LG402_11195): oligopeptide transport system permease protein [K15581]
  oppC (LG402_11190): oligopeptide transport system permease protein [K15582]
  bla (LG402_10980): beta-lactamase class A [K17836; EC 3.5.2.6]
  LG402_03775: efflux RND transporter permease subunit [K18138]
  LG402_20975: beta-lactamase class D OXA-10 [K18792; EC 3.5.2.6]

This pathway is beta-Lactam resistance - Proteus sp. NMG38-2.
KEGG pathway pron01501
Class: Human Diseases > Drug resistance: antimicrobial
